Cysteine Metabolism in Fusobacterium russii ATCC 25533 593A
Subsystem of EMBL GEMs Fusobacterium russii ATCC 25533 593A, a genome-scale metabolic model of Fusobacterium russii ATCC 25533 593A. It holds 8 reactions and 7 genes.
The model file names no subsystems; reactions are grouped by the subsystem or pathway that their identifiers have in BiGG, VMH, KEGG or MetaCyc, so a group may be only a fragment of its pathway.

reaction | equation | compartment | EC | gene rule | PMID
Alanyl aminopeptidase (cys-gly) | Cys-Gly + H2O → L-Cysteine + Glycine | cytosol | 3.4.13.18 | WP_022818753.1 or WP_022819410.1 | -
Cysteine synthase  Thiosulfate | O-Acetyl-L-serine + Reduced thioredoxin + Thiosulfate ⇌ Acetate + L-Cysteine + H+ + Sulfite + Oxidized thioredoxin | cytosol | 2.5.1.47, 2.5.1.49, 4.2.99.8 | WP_022820360.1 | -
Cysteine Desulfhydrase | L-Cysteine + H2O → Hydrogen sulfide + Ammonium + Pyruvate | cytosol | 4.4.1.8 | WP_022820161.1 | -
Cysteine synthase | O-Acetyl-L-serine + Hydrogen sulfide → Acetate + L-Cysteine + H+ | cytosol | 2.5.1.65 | WP_022819755.1 or WP_022820360.1 | -
Cysteine synthase | O-Acetyl-L-serine + Hydrogen sulfide → Acetate + L-Cysteine | cytosol | 2.5.1.47, 2.5.1.65 | WP_022820360.1 | -
Sulfate adenyltransferase | ATP + GTP + H2O + Sulfate → Adenosine 5'-phosphosulfate + GDP + Phosphate + Diphosphate | cytosol | 2.7.7.4 | WP_022819873.1 | -
Serine O-acetyltransferase | Acetyl-CoA + L-Serine ⇌ O-Acetyl-L-serine + Coenzyme A | cytosol | 2.3.1.30 | WP_022818994.1 | -
O-acetyl-L-serine sulfhydrylase | O-Acetyl-L-serine + Thiosulfate → Acetate + S-Sulfo-L-cysteine | cytosol | 2.5.1.47 | WP_022820360.1 | -